Path2Models BMID000000140450: Caprolactam degradation
Organism: Mycobacterium tuberculosis (strain KZN 1435 / MDR)
3 reactions and 30 genes.
The model assigns no subsystems; reactions are grouped by the KEGG pathway of their KEGG reaction, so a group may be only a fragment of its pathway. Arrows are two-way because the pipeline did not curate directions.

1. (3S)-3-hydroxyacyl-CoA hydro-lyase, EC 4.2.1.17
   H2O + 2,3-didehydroadipoyl-CoA ⇌ 3-hydroxyadipyl-CoA  (intracellular)
   Genes: TBMG_00223 or TBMG_00457 or TBMG_00641 or TBMG_00686 or TBMG_00688 or TBMG_00930 or TBMG_01141 or TBMG_01294 or TBMG_01488 or TBMG_02057 or TBMG_02510 or TBMG_02840 or TBMG_02841 or TBMG_02916 or TBMG_02917 or TBMG_03017 or TBMG_03084 or TBMG_03424 or TBMG_03425 or TBMG_03555 or TBMG_03589 or TBMG_03821 or TBMG_03130

2. (S)-3-hydroxyacyl-CoA:NAD+ oxidoreductase, EC 1.1.1.157, 1.1.1.35
   H(+) + NADH(2-) + 3-oxoadipyl-CoA(5-) ⇌ 3-hydroxyadipyl-CoA + NAD(+)  (intracellular)
   Genes: TBMG_00470 or TBMG_02280 or TBMG_03130 or MetaCyc_GH8E_484_MONOMER or MetaCyc_GH8E_2361_MONOMER

3. R06944, EC 6.2.1.-
   diphosphate(3-) + AMP + cis-3,4-dehydroadipyl-CoA ⇌ CoA + adipate(2-) + ATP  (intracellular)
   Genes: TBMG_02428 or TBMG_03138 or TBMG_04115